One subsystem of ModelinRefCondition_pgp183_9_12_15_c (bgoli/cbmpy-dev), a genome-scale metabolic model of an organism or community that the file does not name: 3 reactions.
The model file names no subsystems; reactions are grouped by the subsystem or pathway that their identifiers have in BiGG, VMH, KEGG or MetaCyc, so a group may be only a fragment of its pathway.

1. phosphoenolpyruvate carboxylase, EC 4.1.1.31
   CO2 + H2O + Phosphoenolpyruvate -> H+ + Phosphate + Oxaloacetate  (cytosol)

2. inorganic diphosphatase, EC 3.6.1.1
   H2O + Diphosphate -> H+ + 2 Phosphate  (cytosol)

3. malic enzyme (NAD), EC 1.1.1.38, 1.1.1.39
   NADP+ + L-Malate -> CO2 + NADPH + Pyruvate  (cytosol)

Subsystem: Anaplerotic Reactions